One subsystem of AGORA2 Enterococcus faecalis UAA905, a genome-scale metabolic model of Enterococcus faecalis UAA905, version 2.01: 7 reactions and 8 genes.

- D-Glutamate <-> L-glutamate in the cytosol. glutamate racemase (EC 5.1.1.3), encoded by 1157374.3.1089.peg. MetaNetX MNXR31606.
- 2-Oxoglutarate + L-alanine <-> L-glutamate + Pyruvate in the cytosol. L-Alanine Transaminase (EC 2.6.1.2), encoded by 1157374.3.1276.peg. Rhea 19456; KEGG R00258; MetaNetX MNXR95698.
- ATP + L-glutamate + Ammonium -> ADP + L-glutamine + H+ + phosphate in the cytosol. Glutamine Synthetase (EC 6.3.1.2), encoded by 1157374.3.1857_18.peg. Rhea 16172; KEGG R00253; MetaNetX MNXR100024.
- 2 L-glutamate + NADP+ <-> 2-Oxoglutarate + L-glutamine + H+ + NADPH in the cytosol. L-Glutamate:NADP+ oxidoreductase (transaminating) (EC 1.4.1.13), encoded by (SCO_RS14025 or SCO_RS13925) and unknown gene. MetaNetX MNXR31609.
- L-glutamate + H2O + NADP+ <-> 2-Oxoglutarate + H+ + NADPH + Ammonium in the cytosol. glutamate dehydrogenase (NADP) (EC 1.4.1.4), encoded by 1157374.3.1378_8.peg. MetaNetX MNXR82980.
- 2-Oxoglutarate + L-glutamine + H+ + NADH -> 2 L-glutamate + NAD+ in the cytosol. glutamate synthase (NADH2) (EC 1.4.1.13), encoded by 1157374.3.2097_2.peg or 1157374.3.2117_2.peg. MetaNetX MNXR31608.
- 1-Pyrroline-5-carboxylate + 2 H2O + NAD+ -> L-glutamate + H+ + NADH in the cytosol. 1-pyrroline-5-carboxylate dehydrogenase (EC 1.5.1.12), no gene assigned. MetaNetX MNXR69619.

Subsystem: Glutamate metabolism